IFFL_catalytic_stage2 (tkn-tub/bioelectrodynamics): Valine, leucine, and isoleucine metabolism
Organism: an organism or community that the file does not name
38 reactions.
The model file names no subsystems; reactions are grouped by the subsystem or pathway that their identifiers have in BiGG, VMH, KEGG or MetaCyc, so a group may be only a fragment of its pathway.

reaction | equation | compartment | EC | gene rule | PMID
Formation of 2-Hydroxy-Isovalerate | 3-Methyl-2-Oxobutanoate + Proton + Nicotinamide Adenine Dinucleotide - Reduced ⇌ 2-Hydroxy-Isovalerate + Nicotinamide Adenine Dinucleotide | cytosol | 1.1.1.27 | - | -
Formation of 3-Hydroxy-Isovalerate | 3-Hydroxyisovaleryl Coenzyme A + Water → 3-Hydroxyisovaleric Acid + Coenzyme A + Proton | cytosol | - | - | -
2-Oxoisovalerate Dehydrogenase (Acylating | 3-Methyl-2-Oxobutanoate + Coenzyme A + Nicotinamide Adenine Dinucleotide → Carbon Dioxide + Isobutyryl Coenzyme A + Nicotinamide Adenine Dinucleotide - Reduced | cytosol | 1.8.1.4 | - | -
Acyl Coenzyme A Dehydrogenase (Isobutyryl Coenzyme A), Mitochondrial | Flavin Adenine Dinucleotide Oxidized + Isobutyryl Coenzyme A → 2-Methylprop-2-Enoyl Coenzyme A + Flavin Adenine Dinucleotide Reduced | cytosol | 1.3.99.12 | - | -
3-Hydroxyacyl Coenzyme A Dehydratase (3-Hydroxyisobutyryl Coenzyme A), Mitochondrial | 2-Methylprop-2-Enoyl Coenzyme A + Water ⇌ (S)-3-Hydroxyisobutyryl Coenzyme A | cytosol | 4.2.1.17 | - | -
3-Hydroxyisobutyryl Coenzyme A Hydrolase, Mitochondrial | (S)-3-Hydroxyisobutyryl Coenzyme A + Water → 3-Hydroxy-2-Methylpropanoate + Coenzyme A + Proton | cytosol | 3.1.2.4 | - | -
3-Hydroxyisobutyrate Dehydrogenase, Mitochondrial | 3-Hydroxy-2-Methylpropanoate + Nicotinamide Adenine Dinucleotide ⇌ 2-Methyl-3-Oxopropanoate + Proton + Nicotinamide Adenine Dinucleotide - Reduced | cytosol | 1.1.1.31 | - | -
L-3-Aminoisobutyrate Transaminase, Mitochondrial | 2-Methyl-3-Oxopropanoate + L-Glutamate ⇌ (S)-3-Aminoisobutyric Acid + 2-Oxoglutarate | cytosol | 2.6.19.4 | - | -
Isoleucine Transaminase, Mitochondrial | 2-Oxoglutarate + L-Isoleucine ⇌ 3-Methyl-2-Oxopentanoate + L-Glutamate | cytosol | 2.6.1.42 | - | -
Formation of 2-Hydroxy-3-Methyl-Valerate | 3-Methyl-2-Oxopentanoate + Proton + Nicotinamide Adenine Dinucleotide - Reduced ⇌ 2-Hydroxy-3-Methyl-Valerate + Nicotinamide Adenine Dinucleotide | cytosol | 1.1.1.27 | - | -
2-Oxoisovalerate Dehydrogenase (Acylating | 3-Methyl-2-Oxopentanoate + Coenzyme A + Nicotinamide Adenine Dinucleotide → 2-Methylbutanoyl Coenzyme A + Carbon Dioxide + Nicotinamide Adenine Dinucleotide - Reduced | cytosol | 1.8.1.4 | - | -
Acyl Coenzyme A Dehydrogenase (2-Methylbutanoyl Coenzyme A), Mitochondrial | 2-Methylbutanoyl Coenzyme A + Flavin Adenine Dinucleotide Oxidized → 2-Methylcrotonoyl Coenzyme A + Flavin Adenine Dinucleotide Reduced | cytosol | 1.3.99.12 | - | -
2-Methylprop-2-Enoyl Coenzyme A (2-Methylbut-2-Enoyl Coenzyme A), Mitochondrial | 2-Methylcrotonoyl Coenzyme A + Water ⇌ (2S,3S)-3-Hydroxy-2-Methylbutanoyl Coenzyme A | cytosol | 4.2.1.17 | - | -
Formation of 2-Methyl-3-Hydroxy-Butyrate | (2S,3S)-3-Hydroxy-2-Methylbutanoyl Coenzyme A + Water → 2-Methyl-3-Hydroxy-Butyrate + Coenzyme A + Proton | cytosol | - | - | -
3-Hydroxyacyl Coenzyme A Dehydrogenase (2-Methylacetoacetyl Coenzyme A), Mitochondrial | (2S,3S)-3-Hydroxy-2-Methylbutanoyl Coenzyme A + Nicotinamide Adenine Dinucleotide ⇌ 2-Methylacetoacetyl Coenzyme A + Proton + Nicotinamide Adenine Dinucleotide - Reduced | cytosol | 1.1.1.35 | - | -
Acetyl Coenzyme A C-Acetyltransferase, Mitochondrial | 2-Methylacetoacetyl Coenzyme A + Coenzyme A ⇌ Acetyl Coenzyme A + Propanoyl Coenzyme A | cytosol | 2.3.1.9 | - | -
Acetylation of Isoleucine | Acetyl Coenzyme A + L-Isoleucine → Acetyl Isoleucine (Chemspider Id: 9964364) + Coenzyme A + Proton | cytosol | - | - | -
Acetylation of Leucine | Acetyl Coenzyme A + L-Leucine → N-Acetylleucine + Coenzyme A + Proton | cytosol | - | - | -
(S)-2-Methylbutanoyl Coenzyme A:Acceptor 2, 3-Oxidoreductase Valine, Leucine And Isoleucine Degradation | 2-Methylbutanoyl Coenzyme A + Ubiquinone-10 → 2-Methylcrotonoyl Coenzyme A + Ubiquinol-10 | cytosol | 1.3.99.12 | - | -
Leucine Transaminase, Mitochondrial | 2-Oxoglutarate + L-Leucine ⇌ 4-Methyl-2-Oxopentanoate + L-Glutamate | cytosol | 2.6.1.6 | - | -
2-Oxoisovalerate Dehydrogenase (Acylating | 4-Methyl-2-Oxopentanoate + Coenzyme A + Nicotinamide Adenine Dinucleotide → Carbon Dioxide + Isovaleryl Coenzyme A + Nicotinamide Adenine Dinucleotide - Reduced | cytosol | 1.8.1.4 | - | -
Acyl Coenzyme A Dehydrogenase (Isovaleryl Coenzyme A), Mitochondrial | Flavin Adenine Dinucleotide Oxidized + Isovaleryl Coenzyme A → 3-Methylbut-2-Enoyl Coenzyme A + Flavin Adenine Dinucleotide Reduced | cytosol | 1.3.99.10 | - | -
Methylcrotonoyl Coenzyme A Carboxylase, Mitochondrial | 3-Methylbut-2-Enoyl Coenzyme A + Adenosine Triphosphate + Bicarbonate → Trans-3-Methylglutaconyl Coenzyme A + Adenosine Diphosphate + Proton + Orthophosphate | cytosol | 6.4.1.4 | - | -
Formation of 3-Methyl-Glutaconate | Trans-3-Methylglutaconyl Coenzyme A + Water → 3-Methyl-Glutaconate + Coenzyme A + Proton | cytosol | - | - | -
Formation of 3-Methyl-Glutarate | 3-Methyl-Glutaconate + Proton + Nicotinamide Adenine Dinucleotide Phosphate - Reduced → 3-Methyl-Glutarate + Nicotinamide Adenine Dinucleotide Phosphate | cytosol | - | - | -
Methylglutaconyl Coenzyme A Hydratase (Reversible), Mitochondrial | Trans-3-Methylglutaconyl Coenzyme A + Water ⇌ Hydroxymethylglutaryl Coenzyme A | cytosol | 4.2.1.18 | - | -
Formation of 3-Hydroxy-3-Methyl-Glutarate | Water + Hydroxymethylglutaryl Coenzyme A → 3-Hydroxy-3-Methyl-Glutarate + Coenzyme A + Proton | cytosol | - | - | -
3-Methylbutanoyl Coenzyme A: (Acceptor) 2, 3-Oxidoreductase Valine, Leucine And Isoleucine Degradation | Isovaleryl Coenzyme A + Ubiquinone-10 → 3-Methylbut-2-Enoyl Coenzyme A + Ubiquinol-10 | cytosol | 1.3.99.10 | - | -
RE1266 | 4-Methyl-2-Oxopentanoate + Oxygen → Beta-Hydroxy-Beta-Methylbutyrate + Carbon Dioxide + Proton | cytosol | 3.2.1.1 | - | -
Methylmalonate-Semialdehyde Dehydrogenase | 2-Methyl-3-Oxopropanoate + Coenzyme A + Nicotinamide Adenine Dinucleotide → Carbon Dioxide + Nicotinamide Adenine Dinucleotide - Reduced + Propanoyl Coenzyme A | cytosol | 1.2.1.27 | - | -
Malonate-Semialdehyde Dehydrogenase (Acetylating), Mitochondrial | 2-Methyl-3-Oxopropanoate + Coenzyme A + Nicotinamide Adenine Dinucleotide → Proton + (R)-Methylmalonyl Coenzyme A + Nicotinamide Adenine Dinucleotide - Reduced | cytosol | 3.2.1.113 | - | -
Methylmalonyl Coenzyme A Epimerase/Racemase | (R)-Methylmalonyl Coenzyme A ⇌ (S)-Methylmalonyl Coenzyme A | cytosol | 5.1.99.1 | - | -
Methylmalonyl Coenzyme A Decarboxylase, Mitochondrial | Proton + (S)-Methylmalonyl Coenzyme A → Carbon Dioxide + Propanoyl Coenzyme A | cytosol | 4.1.1.9 | - | -
(S)-Methylmalonyl Coenzyme A Hydrolase | Water + (S)-Methylmalonyl Coenzyme A ⇌ Methylmalonate + Coenzyme A + Proton | cytosol | 3.1.2.17 | - | -
Methylmalonyl Coenzyme A Mutase | (R)-Methylmalonyl Coenzyme A ⇌ Succinyl Coenzyme A | cytosol | 5.4.99.2 | - | -
3-Oxoacid Coa-Transferase | Acetoacetate + Succinyl Coenzyme A → Acetoacetyl Coenzyme A + Succinate | cytosol | 2.8.3.5 | - | -
2-Methylpropanoyl Coenzyme A:Oxygen 2, 3-Oxidoreductase Valine, Leucine And Isoleucine Degradation | Isobutyryl Coenzyme A + Ubiquinone-10 → 2-Methylprop-2-Enoyl Coenzyme A + Ubiquinol-10 | cytosol | 1.3.99.2 | - | -
Glycine N-Acyltransferase, Phenylacetate | Glycine + Phenylacetyl Coenzyme A → Coenzyme A + Proton + Phenylacetylglycine | cytosol | 2.3.1.13 | - | -